One subsystem of Path2Models BMID000000142718, a genome-scale metabolic model of Cylindrospermum stagnale PCC 7417: 14 reactions and 11 genes.
The model assigns no subsystems; reactions are grouped by the KEGG pathway of their KEGG reaction, so a group may be only a fragment of its pathway. Arrows are two-way because the pipeline did not curate directions.

- H(+) + AMP + Holo-[carboxylase] <=> biotinyl-5'-AMP + Apo-[carboxylase] in the intracellular. Biotinyl-5'-AMP:apo-[carboxylase] ligase (AMP-forming) (EC 6.3.4.10, 6.3.4.11, 6.3.4.15, 6.3.4.9), encoded by Cylst_3549.
- H(+) + ATP + biotin <=> diphosphate(3-) + biotinyl-5'-AMP in the intracellular. biotin:CoA ligase (AMP-forming) (EC 6.2.1.11, 6.3.4.10, 6.3.4.11, 6.3.4.15, 6.3.4.9), encoded by Cylst_3549.
- 2 H(+) + dethiobiotin(1-) + 2 S-adenosyl-L-methionine + 2 e(-) + a sulfur acceptor <=> biotin + 2 5'-deoxyadenosine + 2 L-methionine zwitterion in the intracellular. dethiobiotin:sulfur sulfurtransferase (EC 2.8.1.6), encoded by Cylst_3327.
- 3 H(+) + dethiobiotin(1-) + ADP + phosphate <=> 7,8-diaminononanoate cation + CO(2) + ATP in the intracellular. 7,8-Diaminononanoate:carbon-dioxide cyclo-ligase (EC 6.3.3.3), encoded by Cylst_5754.
- H(+) + L-alanine zwitterion + pimeloyl-CoA(5-) <=> 8-amino-7-oxononanoic acid zwitterion + CoA + CO(2) in the intracellular. 6-Carboxyhexanoyl-CoA:L-alanine C-carboxyhexanoyltransferase (decarboxylating) (EC 2.3.1.47), encoded by Cylst_0596.
- 8-amino-7-oxononanoic acid zwitterion + CO(2) + holo-[acyl-carrier protein] <=> Pimelyl-[acyl-carrier protein] + L-alanine zwitterion in the intracellular. RXN-11484.c (EC 2.3.1.47), encoded by Cylst_0596.
- CO(2) + holo-[acyl-carrier protein] + 3-Ketopimeloyl-[acp] methyl ester <=> carboxyacetyl-[acyl-carrier protein] + Glutaryl-[acp] methyl ester in the intracellular. glutaryl-[acp]-methyl-ester:malonyl-[acyl-carrier protein] C-acyltransferase (decarboxylating) (EC 2.3.1.179, 2.3.1.41), encoded by Cylst_1789 or Cylst_4542.
- H(+) + NADPH + Enoylglutaryl-[acp] methyl ester <=> NADP(+) + Glutaryl-[acp] methyl ester in the intracellular. glutaryl-[acp]-methyl-ester:NADP+ oxidoreductase (EC 1.3.1.10), encoded by Cylst_4513.
- H(+) + NADPH + 3-Ketoglutaryl-[acp] methyl ester <=> NADP(+) + 3-Hydroxyglutaryl-[acp] methyl ester in the intracellular. 3-hydroxyglutaryl-[acp]-methyl-ester:NADP+ oxidoreductase (EC 1.1.1.100), encoded by Cylst_2054 or Cylst_3156 or Cylst_4600.
- H2O + Enoylglutaryl-[acp] methyl ester <=> 3-Hydroxyglutaryl-[acp] methyl ester in the intracellular. 3-hydroxyglutaryl-[acp]-methyl-ester hydro-lyase (EC 4.2.1.59), encoded by Cylst_3071.
- H(+) + NADPH + 3-Ketopimeloyl-[acp] methyl ester <=> NADP(+) + 3-Hydroxypimeloyl-[acp] methyl ester in the intracellular. 3-hydroxypimeloyl-[acp]-methyl-ester:NADP+ oxidoreductase (EC 1.1.1.100), encoded by Cylst_2054 or Cylst_3156 or Cylst_4600.
- H2O + Enoylpimeloyl-[acp] methyl ester <=> 3-Hydroxypimeloyl-[acp] methyl ester in the intracellular. 3-hydroxypimeloyl-[acp]-methyl-ester hydro-lyase (EC 4.2.1.59), encoded by Cylst_3071.
- H(+) + NADPH + Enoylpimeloyl-[acp] methyl ester <=> Pimelyl-[acyl-carrier protein] methyl ester + NADP(+) in the intracellular. pimelyl-[acyl-carrier protein]-methyl-ester:NADP+ oxidoreductase (EC 1.3.1.10), encoded by Cylst_4513.
- CO(2) + holo-[acyl-carrier protein] + 3-Ketoglutaryl-[acp] methyl ester <=> carboxyacetyl-[acyl-carrier protein] + Malonyl-[acp] methyl ester in the intracellular. malonyl-[acyl-carrier protein]-methyl-ester:malonyl-[acyl-carrier protein] C-acyltransferase (EC 2.3.1.179, 2.3.1.41), encoded by Cylst_1789 or Cylst_4542.

Subsystem: Biotin metabolism